# Biosynthesis of amino acids - Olleya aquimaris
KEGG pathway oaq01230
Organism: Olleya aquimaris (Prokaryotes > Bacteria > Bacteroidota > Olleya)
Projected from a reference pathway through KEGG orthologs, so not all of it need apply to this organism.
Class: Pathway map

This map presents a modular architecture of the biosynthesis pathways of twenty amino acids, which may be viewed as consisting of the core part and its extensions. The core part is the KEGG module for conversion of three-carbon compounds from glyceraldehyde-3P to pyruvate, together with the pathways around serine and glycine. This KEGG module is the most conserved one in the KEGG MODULE database and is found in almost all the completely sequenced genomes. The extensions are the pathways containing the reaction modules RM001, RM033, RM032, and RM002 for biosynthesis of branched-chain amino acids (left) and basic amino acids (bottom), and the pathways for biosynthesis of histidine and aromatic amino acids (top right). It is interesting to note that the so-called essential amino acids that cannot be synthesized in human and other organisms generally appear in these extensions. Furthermore, the bottom extension of basic amino acids appears to be most divergent containing multiple pathways for lysine biosynthesis and multiple gene sets for arginine biosynthesis.

Valine/isoleucine biosynthesis, pyruvate => valine / 2-oxobutanoate => isoleucine (module M00019, complete in this genome):
1. Pyruvate => (S)-2-Acetolactate. (S)-2-Acetolactate + CO2 <=> 2 Pyruvate (R00226, EC 2.2.1.6). Catalysed by acetolactate synthase I/II/III large subunit: ilvB (DZC78_09905); acetolactate synthase I/III small subunit: ilvN (DZC78_09900).
2. (S)-2-Acetolactate <=> 3-Hydroxy-3-methyl-2-oxobutanoic acid (R05071, EC 1.1.1.86). Catalysed by ketol-acid reductoisomerase: DZC78_09895.
3. 3-Hydroxy-3-methyl-2-oxobutanoic acid => (R)-2,3-Dihydroxy-3-methylbutanoate. (R)-2,3-Dihydroxy-3-methylbutanoate + NADP+ <=> 3-Hydroxy-3-methyl-2-oxobutanoic acid + NADPH + H+ (R04440, EC 1.1.1.86). Catalysed by ketol-acid reductoisomerase: DZC78_09895.
Alternative to steps 2-3: (S)-2-Acetolactate => (R)-2,3-Dihydroxy-3-methylbutanoate. (R)-2,3-Dihydroxy-3-methylbutanoate + NADP+ <=> (S)-2-Acetolactate + NADPH + H+ (R04439, EC 1.1.1.86). Catalysed by ketol-acid reductoisomerase: DZC78_09895.
4. (R)-2,3-Dihydroxy-3-methylbutanoate => 3-Methyl-2-oxobutanoic acid. (R)-2,3-Dihydroxy-3-methylbutanoate <=> 3-Methyl-2-oxobutanoic acid + H2O (R04441, EC 4.2.1.9). Catalysed by dihydroxy-acid dehydratase: ilvD (DZC78_09910).
5. 3-Methyl-2-oxobutanoic acid <=> L-Valine. L-Valine + 2-Oxoglutarate <=> 3-Methyl-2-oxobutanoic acid + L-Glutamate (R01214, EC 2.6.1.42). Catalysed by branched-chain amino acid aminotransferase: DZC78_06195, DZC78_15565.
6. New starting compound: 2-Oxobutanoate => (S)-2-Aceto-2-hydroxybutanoate. Pyruvate + 2-Oxobutanoate <=> (S)-2-Aceto-2-hydroxybutanoate + CO2 (R08648, EC 2.2.1.6). Catalysed by acetolactate synthase I/II/III large subunit: ilvB; acetolactate synthase I/III small subunit: ilvN.
7. (S)-2-Aceto-2-hydroxybutanoate <=> (R)-3-Hydroxy-3-methyl-2-oxopentanoate (R05069, EC 1.1.1.86). Catalysed by ketol-acid reductoisomerase: DZC78_09895.
8. (R)-3-Hydroxy-3-methyl-2-oxopentanoate => (R)-2,3-Dihydroxy-3-methylpentanoate. (R)-2,3-Dihydroxy-3-methylpentanoate + NADP+ <=> (R)-3-Hydroxy-3-methyl-2-oxopentanoate + NADPH + H+ (R05068, EC 1.1.1.86). Catalysed by ketol-acid reductoisomerase: DZC78_09895.
9. (R)-2,3-Dihydroxy-3-methylpentanoate => (S)-3-Methyl-2-oxopentanoic acid. (R)-2,3-Dihydroxy-3-methylpentanoate <=> (S)-3-Methyl-2-oxopentanoic acid + H2O (R05070, EC 4.2.1.9). Catalysed by dihydroxy-acid dehydratase: ilvD.
10. (S)-3-Methyl-2-oxopentanoic acid <=> L-Isoleucine. L-Isoleucine + 2-Oxoglutarate <=> (S)-3-Methyl-2-oxopentanoic acid + L-Glutamate (R02199, EC 2.6.1.42). Catalysed by branched-chain amino acid aminotransferase: DZC78_06195, DZC78_15565.

Lysine biosynthesis, DAP aminotransferase pathway, aspartate => lysine (module M00527, complete in this genome):
1. L-Aspartate => 4-Phospho-L-aspartate. ATP + L-Aspartate <=> ADP + 4-Phospho-L-aspartate (R00480, EC 2.7.2.4). Catalysed by aspartate kinase: DZC78_11300, DZC78_11805; bifunctional aspartokinase / homoserine dehydrogenase 1: DZC78_00825.
2. 4-Phospho-L-aspartate => L-Aspartate 4-semialdehyde. L-Aspartate 4-semialdehyde + Orthophosphate + NADP+ <=> 4-Phospho-L-aspartate + NADPH + H+ (R02291, EC 1.2.1.11). Catalysed by aspartate-semialdehyde dehydrogenase: DZC78_09670.
3. L-Aspartate 4-semialdehyde => (2S,4S)-4-Hydroxy-2,3,4,5-tetrahydrodipicolinate. L-Aspartate 4-semialdehyde + Pyruvate <=> (2S,4S)-4-Hydroxy-2,3,4,5-tetrahydrodipicolinate + H2O (R10147, EC 4.3.3.7). Catalysed by 4-hydroxy-tetrahydrodipicolinate synthase: DZC78_00090.
4. (2S,4S)-4-Hydroxy-2,3,4,5-tetrahydrodipicolinate => 2,3,4,5-Tetrahydrodipicolinate. 2,3,4,5-Tetrahydrodipicolinate + NAD+ + H2O <=> (2S,4S)-4-Hydroxy-2,3,4,5-tetrahydrodipicolinate + NADH + H+ (R04198, EC 1.17.1.8). Catalysed by 4-hydroxy-tetrahydrodipicolinate reductase: dapB (DZC78_05875). Alternatively: 2,3,4,5-Tetrahydrodipicolinate + NADP+ + H2O <=> (2S,4S)-4-Hydroxy-2,3,4,5-tetrahydrodipicolinate + NADPH + H+ (R04199, EC 1.17.1.8). Catalysed by 4-hydroxy-tetrahydrodipicolinate reductase: dapB.
5. 2,3,4,5-Tetrahydrodipicolinate => LL-2,6-Diaminoheptanedioate. LL-2,6-Diaminoheptanedioate + 2-Oxoglutarate <=> 2,3,4,5-Tetrahydrodipicolinate + L-Glutamate + H2O (R07613, EC 2.6.1.83). Catalysed by LL-diaminopimelate aminotransferase: DZC78_12825.
6. LL-2,6-Diaminoheptanedioate <=> meso-2,6-Diaminoheptanedioate (R02735, EC 5.1.1.7). Catalysed by diaminopimelate epimerase: DZC78_15770.
7. meso-2,6-Diaminoheptanedioate => L-Lysine. meso-2,6-Diaminoheptanedioate <=> L-Lysine + CO2 (R00451, EC 4.1.1.20). Catalysed by diaminopimelate decarboxylase: lysA (DZC78_14350).

Histidine biosynthesis, PRPP => histidine (module M00026, complete in this genome):
1. 5-Phospho-alpha-D-ribose 1-diphosphate => 1-(5-Phospho-D-ribosyl)-ATP. 1-(5-Phospho-D-ribosyl)-ATP + Diphosphate <=> ATP + 5-Phospho-alpha-D-ribose 1-diphosphate (R01071, EC 2.4.2.17). Catalysed by ATP phosphoribosyltransferase: DZC78_01810.
2. 1-(5-Phospho-D-ribosyl)-ATP => Phosphoribosyl-AMP. 1-(5-Phospho-D-ribosyl)-ATP + H2O <=> Phosphoribosyl-AMP + Diphosphate (R04035, EC 3.6.1.31). Catalysed by phosphoribosyl-AMP cyclohydrolase / phosphoribosyl-ATP pyrophosphohydrolase: DZC78_01845.
3. Phosphoribosyl-AMP => 5-(5-Phospho-D-ribosylaminoformimino)-1-(5-phosphoribosyl)-imidazole-4-carboxamide. Phosphoribosyl-AMP + H2O <=> 5-(5-Phospho-D-ribosylaminoformimino)-1-(5-phosphoribosyl)-imidazole-4-carboxamide (R04037, EC 3.5.4.19). Catalysed by phosphoribosyl-AMP cyclohydrolase / phosphoribosyl-ATP pyrophosphohydrolase: DZC78_01845.
4. 5-(5-Phospho-D-ribosylaminoformimino)-1-(5-phosphoribosyl)-imidazole-4-carboxamide <=> N-(5'-Phospho-D-1'-ribulosylformimino)-5-amino-1-(5''-phospho-D-ribosyl)-4-imidazolecarboxamide (R04640, EC 5.3.1.16). Catalysed by phosphoribosylformimino-5-aminoimidazole carboxamide ribotide isomerase: hisA (DZC78_01835).
5. N-(5'-Phospho-D-1'-ribulosylformimino)-5-amino-1-(5''-phospho-D-ribosyl)-4-imidazolecarboxamide => D-erythro-1-(Imidazol-4-yl)glycerol 3-phosphate. N-(5'-Phospho-D-1'-ribulosylformimino)-5-amino-1-(5''-phospho-D-ribosyl)-4-imidazolecarboxamide + L-Glutamine <=> D-erythro-1-(Imidazol-4-yl)glycerol 3-phosphate + 1-(5'-Phosphoribosyl)-5-amino-4-imidazolecarboxamide + L-Glutamate (R04558, EC 4.3.2.10). Catalysed by imidazole glycerol-phosphate synthase subunit HisF: hisF (DZC78_01840); imidazole glycerol-phosphate synthase subunit HisH: hisH (DZC78_01830).
6. D-erythro-1-(Imidazol-4-yl)glycerol 3-phosphate => 3-(Imidazol-4-yl)-2-oxopropyl phosphate. D-erythro-1-(Imidazol-4-yl)glycerol 3-phosphate <=> 3-(Imidazol-4-yl)-2-oxopropyl phosphate + H2O (R03457, EC 4.2.1.19). Catalysed by imidazoleglycerol-phosphate dehydratase / histidinol-phosphatase: hisB (DZC78_01825).
7. 3-(Imidazol-4-yl)-2-oxopropyl phosphate => L-Histidinol phosphate. L-Histidinol phosphate + 2-Oxoglutarate <=> 3-(Imidazol-4-yl)-2-oxopropyl phosphate + L-Glutamate (R03243, EC 2.6.1.9). Catalysed by histidinol-phosphate aminotransferase: hisC (DZC78_01820).
8. L-Histidinol phosphate => L-Histidinol. L-Histidinol phosphate + H2O <=> L-Histidinol + Orthophosphate (R03013, EC 3.1.3.15). Catalysed by imidazoleglycerol-phosphate dehydratase / histidinol-phosphatase: hisB.
9. L-Histidinol => L-Histidinal. L-Histidinol + NAD+ <=> L-Histidinal + NADH + H+ (R03012, EC 1.1.1.23). Catalysed by histidinol dehydrogenase: hisD (DZC78_01815).
10. L-Histidinal => L-Histidine. L-Histidinal + H2O + NAD+ <=> L-Histidine + NADH + H+ (R01163, EC 1.1.1.23). Catalysed by histidinol dehydrogenase: hisD.

Tryptophan biosynthesis, chorismate => tryptophan (module M00023, complete in this genome):
1. Chorismate => Anthranilate. Chorismate + Ammonia <=> Anthranilate + Pyruvate + H2O (R00985, EC 4.1.3.27). Catalysed by anthranilate synthase component I: DZC78_13795; anthranilate synthase component II: DZC78_13790. Alternatively: Chorismate + L-Glutamine <=> Anthranilate + Pyruvate + L-Glutamate (R00986, EC 4.1.3.27). Catalysed by anthranilate synthase component I: DZC78_13795; anthranilate synthase component II: DZC78_13790.
2. Anthranilate => N-(5-Phospho-D-ribosyl)anthranilate. N-(5-Phospho-D-ribosyl)anthranilate + Diphosphate <=> Anthranilate + 5-Phospho-alpha-D-ribose 1-diphosphate (R01073, EC 2.4.2.18). Catalysed by anthranilate phosphoribosyltransferase: trpD (DZC78_13785).
3. N-(5-Phospho-D-ribosyl)anthranilate <=> 1-(2-Carboxyphenylamino)-1-deoxy-D-ribulose 5-phosphate (R03509, EC 5.3.1.24). Catalysed by phosphoribosylanthranilate isomerase: DZC78_13775.
4. 1-(2-Carboxyphenylamino)-1-deoxy-D-ribulose 5-phosphate => Indoleglycerol phosphate. 1-(2-Carboxyphenylamino)-1-deoxy-D-ribulose 5-phosphate <=> Indoleglycerol phosphate + CO2 + H2O (R03508, EC 4.1.1.48). Catalysed by indole-3-glycerol phosphate synthase: trpC (DZC78_13780).
5. Indoleglycerol phosphate => L-Tryptophan. L-Serine + Indoleglycerol phosphate <=> L-Tryptophan + D-Glyceraldehyde 3-phosphate + H2O (R02722, EC 4.2.1.20). Catalysed by tryptophan synthase alpha chain: DZC78_13760; tryptophan synthase beta chain: trpB (DZC78_13770).

Glycolysis, core module involving three-carbon compounds (module M00002, complete in this genome):
1. Glycerone phosphate <=> D-Glyceraldehyde 3-phosphate. D-Glyceraldehyde 3-phosphate <=> Glycerone phosphate (R01015, EC 5.3.1.1). Catalysed by triosephosphate isomerase (TIM): DZC78_06510.
2. D-Glyceraldehyde 3-phosphate <=> 3-Phospho-D-glyceroyl phosphate. D-Glyceraldehyde 3-phosphate + Orthophosphate + NAD+ <=> 3-Phospho-D-glyceroyl phosphate + NADH + H+ (R01061, EC 1.2.1.12). Catalysed by glyceraldehyde 3-phosphate dehydrogenase (phosphorylating): gap (DZC78_00945), gap (DZC78_13470), DZC78_15760.
3. 3-Phospho-D-glyceroyl phosphate <=> 3-Phospho-D-glycerate. ATP + 3-Phospho-D-glycerate <=> ADP + 3-Phospho-D-glyceroyl phosphate (R01512, EC 2.7.2.3). Catalysed by phosphoglycerate kinase: pgk (DZC78_10345).
4. 3-Phospho-D-glycerate <=> 2-Phospho-D-glycerate. 2-Phospho-D-glycerate <=> 3-Phospho-D-glycerate (R01518, EC 5.4.2.12). Catalysed by 2,3-bisphosphoglycerate-independent phosphoglycerate mutase: DZC78_07630.
5. 2-Phospho-D-glycerate <=> Phosphoenolpyruvate. 2-Phospho-D-glycerate <=> Phosphoenolpyruvate + H2O (R00658, EC 4.2.1.11). Catalysed by enolase 1/2/3: DZC78_06790.
6. Phosphoenolpyruvate => Pyruvate. ATP + Pyruvate <=> ADP + Phosphoenolpyruvate (R00200, EC 2.7.1.40). Catalysed by pyruvate kinase: pyk (DZC78_09510).

Threonine biosynthesis, aspartate => homoserine => threonine (module M00018, complete in this genome):
1. L-Aspartate => 4-Phospho-L-aspartate. Reaction R00480 (DZC78_11300, DZC78_11805, DZC78_00825), as in step 1 of module M00527.
2. 4-Phospho-L-aspartate => L-Aspartate 4-semialdehyde. Reaction R02291 (DZC78_09670), as in step 2 of module M00527.
3. L-Aspartate 4-semialdehyde => L-Homoserine. L-Homoserine + NAD+ <=> L-Aspartate 4-semialdehyde + NADH + H+ (R01773, EC 1.1.1.3). Catalysed by bifunctional aspartokinase / homoserine dehydrogenase 1: DZC78_00825. Alternatively: L-Homoserine + NADP+ <=> L-Aspartate 4-semialdehyde + NADPH + H+ (R01775, EC 1.1.1.3). Catalysed by bifunctional aspartokinase / homoserine dehydrogenase 1: DZC78_00825.
4. L-Homoserine => O-Phospho-L-homoserine. ATP + L-Homoserine <=> ADP + O-Phospho-L-homoserine (R01771, EC 2.7.1.39). Catalysed by homoserine kinase: DZC78_00820.
5. O-Phospho-L-homoserine => L-Threonine. O-Phospho-L-homoserine + H2O <=> L-Threonine + Orthophosphate (R01466, EC 4.2.3.1). Catalysed by threonine synthase: DZC78_00815.

Pentose phosphate pathway, non-oxidative phase, fructose-6P => ribose-5P (module M00007, complete in this genome):
1. D-Fructose 6-phosphate + D-Glyceraldehyde 3-phosphate <=> D-Erythrose 4-phosphate + D-Xylulose 5-phosphate (R01067, EC 2.2.1.1). Catalysed by transketolase: DZC78_15225, DZC78_15230.
2. D-Erythrose 4-phosphate + D-Fructose 6-phosphate <=> Sedoheptulose 7-phosphate + D-Glyceraldehyde 3-phosphate. Sedoheptulose 7-phosphate + D-Glyceraldehyde 3-phosphate <=> D-Erythrose 4-phosphate + D-Fructose 6-phosphate (R08575, EC 2.2.1.2). Catalysed by transaldolase: fsa (DZC78_00445).
3. Sedoheptulose 7-phosphate + D-Glyceraldehyde 3-phosphate <=> D-Ribose 5-phosphate + D-Xylulose 5-phosphate (R01641, EC 2.2.1.1). Catalysed by transketolase: DZC78_15225, DZC78_15230.
4. D-Xylulose 5-phosphate <=> D-Ribulose 5-phosphate. D-Ribulose 5-phosphate <=> D-Xylulose 5-phosphate (R01529, EC 5.1.3.1). Catalysed by ribulose-phosphate 3-epimerase: DZC78_12560.
5. D-Ribulose 5-phosphate <=> D-Ribose 5-phosphate. D-Ribose 5-phosphate <=> D-Ribulose 5-phosphate (R01056, EC 5.3.1.6). Catalysed by ribose 5-phosphate isomerase B: rpiB (DZC78_10215).

Serine biosynthesis, glycerate-3P => serine (module M00020, complete in this genome):
1. 3-Phospho-D-glycerate <=> 3-Phosphonooxypyruvate. 3-Phospho-D-glycerate + NAD+ <=> 3-Phosphonooxypyruvate + NADH + H+ (R01513, EC 1.1.1.95). Catalysed by D-3-phosphoglycerate dehydrogenase / 2-oxoglutarate reductase: DZC78_01620, DZC78_11840.
2. 3-Phosphonooxypyruvate <=> O-Phospho-L-serine. O-Phospho-L-serine + 2-Oxoglutarate <=> 3-Phosphonooxypyruvate + L-Glutamate (R04173, EC 2.6.1.52). Catalysed by phosphoserine aminotransferase: DZC78_01625.
3. O-Phospho-L-serine => L-Serine. O-Phospho-L-serine + H2O <=> L-Serine + Orthophosphate (R00582, EC 3.1.3.3). Catalysed by phosphoserine phosphatase: serB (DZC78_01010).

Citrate cycle, first carbon oxidation, oxaloacetate => 2-oxoglutarate (module M00010, complete in this genome):
1. Oxaloacetate + Acetyl-CoA => Citrate. Citrate + CoA <=> Acetyl-CoA + H2O + Oxaloacetate (R00351, EC 2.3.3.1). Catalysed by citrate synthase: DZC78_06785.
2. Citrate => Isocitrate. Citrate <=> cis-Aconitate + H2O (R01325, EC 4.2.1.3). Catalysed by aconitate hydratase 2 / 2-methylisocitrate dehydratase: DZC78_15145; aconitate hydratase A / 2-methylisocitrate dehydratase: DZC78_15150. Then: Isocitrate <=> cis-Aconitate + H2O (R01900, EC 4.2.1.3). Catalysed by aconitate hydratase 2 / 2-methylisocitrate dehydratase: DZC78_15145; aconitate hydratase A / 2-methylisocitrate dehydratase: DZC78_15150. Alternatively: Citrate <=> Isocitrate (R01324, EC 4.2.1.3). Catalysed by aconitate hydratase 2 / 2-methylisocitrate dehydratase: DZC78_15145; aconitate hydratase A / 2-methylisocitrate dehydratase: DZC78_15150.
3. Isocitrate => 2-Oxoglutarate. Isocitrate + NADP+ <=> Oxalosuccinate + NADPH + H+ (R01899, EC 1.1.1.42). Catalysed by isocitrate dehydrogenase: DZC78_15380. Then: Oxalosuccinate <=> 2-Oxoglutarate + CO2 (R00268, EC 1.1.1.42). Catalysed by isocitrate dehydrogenase: DZC78_15380. Alternatively: Isocitrate + NADP+ <=> 2-Oxoglutarate + CO2 + NADPH + H+ (R00267, EC 1.1.1.42). Catalysed by isocitrate dehydrogenase: DZC78_15380.

Proline biosynthesis, glutamate => proline (module M00015, complete in this genome):
1. L-Glutamate => L-Glutamyl 5-phosphate. ATP + L-Glutamate <=> ADP + L-Glutamyl 5-phosphate (R00239, EC 2.7.2.11). Catalysed by glutamate 5-kinase: proB (DZC78_12605).
2. L-Glutamyl 5-phosphate => L-Glutamate 5-semialdehyde. L-Glutamate 5-semialdehyde + Orthophosphate + NADP+ <=> L-Glutamyl 5-phosphate + NADPH + H+ (R03313, EC 1.2.1.41). Catalysed by glutamate-5-semialdehyde dehydrogenase: DZC78_12600.
3. L-Glutamate 5-semialdehyde => (S)-1-Pyrroline-5-carboxylate. L-Glutamate 5-semialdehyde <=> (S)-1-Pyrroline-5-carboxylate + H2O (R03314). Non-enzymatic.
4. (S)-1-Pyrroline-5-carboxylate => L-Proline. L-Proline + NADP+ <=> (S)-1-Pyrroline-5-carboxylate + NADPH + H+ (R01251, EC 1.5.1.2). Catalysed by pyrroline-5-carboxylate reductase: proC (DZC78_09870), proC (DZC78_12610).

Cysteine biosynthesis, homocysteine + serine => cysteine (module M00338, complete in this genome):
1. L-Serine + L-Homocysteine => L-Cystathionine. L-Serine + L-Homocysteine <=> L-Cystathionine + H2O (R01290, EC 4.2.1.22). Catalysed by cystathionine beta-synthase: DZC78_02970, DZC78_14050.
2. L-Cystathionine => L-Cysteine. L-Cystathionine + H2O <=> L-Cysteine + Ammonia + 2-Oxobutanoate (R01001, EC 4.4.1.1). Catalysed by cystathionine gamma-lyase: DZC78_09215.

Lysine biosynthesis, succinyl-DAP pathway, aspartate => lysine (module M00016, partly present):
1. L-Aspartate => 4-Phospho-L-aspartate. Reaction R00480 (DZC78_11300, DZC78_11805, DZC78_00825), as in step 1 of module M00527.
2. 4-Phospho-L-aspartate => L-Aspartate 4-semialdehyde. Reaction R02291 (DZC78_09670), as in step 2 of module M00527.
3. L-Aspartate 4-semialdehyde => (2S,4S)-4-Hydroxy-2,3,4,5-tetrahydrodipicolinate. Reaction R10147 (DZC78_00090), as in step 3 of module M00527.
4. (2S,4S)-4-Hydroxy-2,3,4,5-tetrahydrodipicolinate => 2,3,4,5-Tetrahydrodipicolinate. Reaction R04198 (dapB), as in step 4 of module M00527. Alternatively: Reaction R04199 (dapB), as in step 4 of module M00527.
5. 2,3,4,5-Tetrahydrodipicolinate => N-Succinyl-2-L-amino-6-oxoheptanedioate. Succinyl-CoA + 2,3,4,5-Tetrahydrodipicolinate + H2O <=> CoA + N-Succinyl-2-L-amino-6-oxoheptanedioate (R04365, EC 2.3.1.117). Catalysed by 2,3,4,5-tetrahydropyridine-2,6-dicarboxylate N-succinyltransferase: DZC78_14495.
6. N-Succinyl-2-L-amino-6-oxoheptanedioate => N-Succinyl-LL-2,6-diaminoheptanedioate. N-Succinyl-LL-2,6-diaminoheptanedioate + 2-Oxoglutarate <=> N-Succinyl-2-L-amino-6-oxoheptanedioate + L-Glutamate (R04475, EC 2.6.1.17). Catalysed by acetylornithine/N-succinyldiaminopimelate aminotransferase: DZC78_09865, DZC78_14545.
7. N-Succinyl-LL-2,6-diaminoheptanedioate => LL-2,6-Diaminoheptanedioate. Reaction R02734. No gene is listed for this step.
8. LL-2,6-Diaminoheptanedioate => meso-2,6-Diaminoheptanedioate. Reaction R02735 (DZC78_15770), as in step 6 of module M00527.
9. meso-2,6-Diaminoheptanedioate => L-Lysine. Reaction R00451 (lysA), as in step 7 of module M00527.

Methionine biosynthesis, aspartate => homoserine => methionine (module M00017, partly present):
1. L-Aspartate => 4-Phospho-L-aspartate. Reaction R00480 (DZC78_11300, DZC78_11805, DZC78_00825), as in step 1 of module M00527.
2. 4-Phospho-L-aspartate => L-Aspartate 4-semialdehyde. Reaction R02291 (DZC78_09670), as in step 2 of module M00527.
3. L-Aspartate 4-semialdehyde => L-Homoserine. Reaction R01773 (DZC78_00825), as in step 3 of module M00018. Alternatively: Reaction R01775 (DZC78_00825), as in step 3 of module M00018.
4. L-Homoserine => O-Succinyl-L-homoserine. Reaction R01777. No gene is listed for this step.
5. O-Succinyl-L-homoserine => L-Cystathionine. Reaction R03260. No gene is listed for this step.
6. From the product of step 3: L-Homoserine => O-Phospho-L-homoserine. Reaction R01771 (DZC78_00820), as in step 4 of module M00018.
7. O-Phospho-L-homoserine => L-Cystathionine. Reaction R13363. No gene is listed for this step.
8. L-Cystathionine => L-Homocysteine. L-Cystathionine + H2O <=> L-Homocysteine + Ammonia + Pyruvate (R01286, EC 4.4.1.13). Catalysed by cysteine-S-conjugate beta-lyase: DZC78_04830.
9. L-Homocysteine => L-Methionine. 5-Methyltetrahydrofolate + L-Homocysteine <=> Tetrahydrofolate + L-Methionine (R00946, EC 2.1.1.13). Catalysed by 5-methyltetrahydrofolate--homocysteine methyltransferase: DZC78_12735, metH (DZC78_12740).

Arginine biosynthesis, glutamate => acetylcitrulline => arginine (module M00845, partly present):
1. L-Glutamate => N-Acetyl-L-glutamate. Reaction R00259. No gene is listed for this step.
2. N-Acetyl-L-glutamate => N-Acetyl-L-glutamate 5-phosphate. ATP + N-Acetyl-L-glutamate <=> ADP + N-Acetyl-L-glutamate 5-phosphate (R02649, EC 2.7.2.8). Catalysed by acetylglutamate kinase: argB (DZC78_09855).
3. N-Acetyl-L-glutamate 5-phosphate => N-Acetyl-L-glutamate 5-semialdehyde. N-Acetyl-L-glutamate 5-semialdehyde + Orthophosphate + NADP+ <=> N-Acetyl-L-glutamate 5-phosphate + NADPH + H+ (R03443, EC 1.2.1.38). Catalysed by N-acetyl-gamma-glutamyl-phosphate reductase: DZC78_09875.
4. N-Acetyl-L-glutamate 5-semialdehyde => N-Acetylornithine. N-Acetylornithine + 2-Oxoglutarate <=> N-Acetyl-L-glutamate 5-semialdehyde + L-Glutamate (R02283, EC 2.6.1.11). Catalysed by acetylornithine/N-succinyldiaminopimelate aminotransferase: DZC78_09865, DZC78_14545.
5. N-Acetylornithine + Carbamoyl phosphate => N-Acetyl-L-citrulline. Reaction R07245. No gene is listed for this step.
6. N-Acetyl-L-citrulline => L-Citrulline. N-Acetyl-L-citrulline + H2O <=> Acetate + L-Citrulline (R09107, EC 3.5.1.16). Catalysed by acetylornithine deacetylase: DZC78_09850.
7. L-Citrulline + L-Aspartate => N-(L-Arginino)succinate. ATP + L-Citrulline + L-Aspartate <=> AMP + Diphosphate + N-(L-Arginino)succinate (R01954, EC 6.3.4.5). Catalysed by argininosuccinate synthase: DZC78_09880.
8. N-(L-Arginino)succinate => L-Arginine + Fumarate. N-(L-Arginino)succinate <=> Fumarate + L-Arginine (R01086, EC 4.3.2.1). Catalysed by argininosuccinate lyase: argH (DZC78_09845).

Shikimate pathway, phosphoenolpyruvate + erythrose-4P => chorismate (module M00022, partly present):
1. Phosphoenolpyruvate + D-Erythrose 4-phosphate => 2-Dehydro-3-deoxy-D-arabino-heptonate 7-phosphate. Reaction R01826. No gene is listed for this step.
2. 2-Dehydro-3-deoxy-D-arabino-heptonate 7-phosphate => 3-Dehydroquinate. 2-Dehydro-3-deoxy-D-arabino-heptonate 7-phosphate <=> 3-Dehydroquinate + Orthophosphate (R03083, EC 4.2.3.4). Catalysed by 3-dehydroquinate synthase: aroB (DZC78_01705).
3. 3-Dehydroquinate => 3-Dehydroshikimate. 3-Dehydroquinate <=> 3-Dehydroshikimate + H2O (R03084, EC 4.2.1.10). Catalysed by 3-dehydroquinate dehydratase II: aroQ (DZC78_03345).
4. 3-Dehydroshikimate => Shikimate. Reaction R02413. No gene is listed for this step.
5. Shikimate => Shikimate 3-phosphate. ATP + Shikimate <=> ADP + Shikimate 3-phosphate (R02412, EC 2.7.1.71). Catalysed by shikimate kinase: DZC78_15200.
6. Shikimate 3-phosphate => 5-O-(1-Carboxyvinyl)-3-phosphoshikimate. Phosphoenolpyruvate + Shikimate 3-phosphate <=> Orthophosphate + 5-O-(1-Carboxyvinyl)-3-phosphoshikimate (R03460, EC 2.5.1.19). Catalysed by 3-phosphoshikimate 1-carboxyvinyltransferase: DZC78_12865.
7. 5-O-(1-Carboxyvinyl)-3-phosphoshikimate => Chorismate. 5-O-(1-Carboxyvinyl)-3-phosphoshikimate <=> Chorismate + Orthophosphate (R01714, EC 4.2.3.5). Catalysed by chorismate synthase: DZC78_01055.

Phenylalanine biosynthesis, chorismate => phenylpyruvate => phenylalanine (module M00024, partly present):
1. Chorismate <=> Prephenate (R01715, EC 5.4.99.5). Catalysed by chorismate mutase: DZC78_12835.
2. Prephenate => Phenylpyruvate. Prephenate <=> Phenylpyruvate + H2O + CO2 (R01373, EC 4.2.1.51). Catalysed by prephenate dehydratase: DZC78_12820.
3. Phenylpyruvate => L-Phenylalanine. L-Phenylalanine + 2-Oxoglutarate <=> Phenylpyruvate + L-Glutamate (R00694, EC 2.6.1.1, 2.6.1.9). Catalysed by aspartate aminotransferase: DZC78_12690, DZC78_13515; histidinol-phosphate aminotransferase: hisC.

Tyrosine biosynthesis, chorismate => HPP => tyrosine (module M00025, partly present):
1. Chorismate => Prephenate. Reaction R01715 (DZC78_12835), as in step 1 of module M00024.
2. Prephenate => 3-(4-Hydroxyphenyl)pyruvate. Prephenate + NAD+ <=> 3-(4-Hydroxyphenyl)pyruvate + CO2 + NADH + H+ (R01728, EC 1.3.1.12). Catalysed by prephenate dehydrogenase: DZC78_12830.
3. 3-(4-Hydroxyphenyl)pyruvate => L-Tyrosine. L-Tyrosine + 2-Oxoglutarate <=> 3-(4-Hydroxyphenyl)pyruvate + L-Glutamate (R00734, EC 2.6.1.1, 2.6.1.9). Catalysed by aspartate aminotransferase: DZC78_12690, DZC78_13515; histidinol-phosphate aminotransferase: hisC.

Isoleucine biosynthesis, pyruvate => 2-oxobutanoate (module M00535, partly present):
1. Pyruvate => (R)-2-Methylmalate. Reaction R07399. No gene is listed for this step.
2. (R)-2-Methylmalate => 2-Methylmaleate. (R)-2-Methylmalate <=> 2-Methylmaleate + H2O (R03896, EC 4.2.1.35). Catalysed by 3-isopropylmalate/(R)-2-methylmalate dehydratase large subunit: leuC (DZC78_09805); 3-isopropylmalate/(R)-2-methylmalate dehydratase small subunit: leuD (DZC78_09810).
3. 2-Methylmaleate => D-erythro-3-Methylmalate. 2-Methylmaleate + H2O <=> D-erythro-3-Methylmalate (R03898, EC 4.2.1.35). Catalysed by 3-isopropylmalate/(R)-2-methylmalate dehydratase large subunit: leuC; 3-isopropylmalate/(R)-2-methylmalate dehydratase small subunit: leuD.
4. D-erythro-3-Methylmalate => 2-Oxobutanoate. 2-Oxobutanoate + CO2 + NADH + H+ <=> D-erythro-3-Methylmalate + NAD+ (R00994, EC 1.1.1.85). Catalysed by 3-isopropylmalate dehydrogenase: leuB (DZC78_09815).

Formaldehyde assimilation, ribulose monophosphate pathway (module M00345, partly present):
1. D-Ribulose 5-phosphate + Formaldehyde <=> D-arabino-Hex-3-ulose 6-phosphate. Reaction R05338. No gene is listed for this step.
2. D-arabino-Hex-3-ulose 6-phosphate <=> D-Fructose 6-phosphate. Reaction R05339. No gene is listed for this step.
3. D-Fructose 6-phosphate <=> D-Fructose 1,6-bisphosphate. ATP + D-Fructose 6-phosphate <=> ADP + D-Fructose 1,6-bisphosphate (R00756, EC 2.7.1.11). Catalysed by 6-phosphofructokinase 1: pfkA (DZC78_00940).
4. D-Fructose 1,6-bisphosphate <=> D-Glyceraldehyde 3-phosphate. D-Fructose 1,6-bisphosphate <=> Glycerone phosphate + D-Glyceraldehyde 3-phosphate (R01068, EC 4.1.2.13). Catalysed by fructose-bisphosphate aldolase, class II: DZC78_12645.

Further reactions:
L-Threonine => 2-Oxobutanoate. L-Threonine <=> 2-Oxobutanoate + Ammonia (R00996, EC 4.3.1.19). Catalysed by threonine dehydratase: DZC78_09890.
L-Methionine => S-Adenosyl-L-methionine. Orthophosphate + Diphosphate + S-Adenosyl-L-methionine <=> ATP + L-Methionine + H2O (R00177, EC 2.5.1.6). Catalysed by S-adenosylmethionine synthetase: DZC78_12705.
N-Acetylornithine => L-Ornithine. N-Acetylornithine + H2O <=> Acetate + L-Ornithine (R00669, EC 3.5.1.16). Catalysed by acetylornithine deacetylase: DZC78_09850.
L-Arogenate => L-Phenylalanine. L-Arogenate <=> L-Phenylalanine + H2O + CO2 (R00691, EC 4.2.1.51). Catalysed by prephenate dehydratase: DZC78_12820.
L-Serine => O-Acetyl-L-serine. L-Serine + Acetyl-CoA <=> O-Acetyl-L-serine + CoA (R00586, EC 2.3.1.30). Catalysed by serine O-acetyltransferase: DZC78_12795, DZC78_14840.
D-Ribose 5-phosphate => 5-Phospho-alpha-D-ribose 1-diphosphate. ATP + D-Ribose 5-phosphate <=> AMP + 5-Phospho-alpha-D-ribose 1-diphosphate (R01049, EC 2.7.6.1). Catalysed by ribose-phosphate pyrophosphokinase: DZC78_02765, DZC78_11905.
Pyruvate => Oxaloacetate. ATP + Pyruvate + HCO3- <=> ADP + Orthophosphate + Oxaloacetate (R00344, EC 6.4.1.1). Catalysed by pyruvate carboxylase subunit A: accC (DZC78_03545).
3-Methyl-2-oxobutanoic acid => alpha-Isopropylmalate. alpha-Isopropylmalate + CoA <=> Acetyl-CoA + 3-Methyl-2-oxobutanoic acid + H2O (R01213, EC 2.3.3.13). Catalysed by 2-isopropylmalate synthase: DZC78_09800.
alpha-Isopropylmalate => (2R,3S)-3-Isopropylmalate. (2R,3S)-3-Isopropylmalate <=> alpha-Isopropylmalate (R10170, EC 4.2.1.33). Catalysed by 3-isopropylmalate/(R)-2-methylmalate dehydratase large subunit: leuC; 3-isopropylmalate/(R)-2-methylmalate dehydratase small subunit: leuD.
(2R,3S)-3-Isopropylmalate => 4-Methyl-2-oxopentanoate. (2R,3S)-3-Isopropylmalate + NAD+ <=> 4-Methyl-2-oxopentanoate + CO2 + NADH + H+ (R10052, EC 1.1.1.85). Catalysed by 3-isopropylmalate dehydrogenase: leuB.
L-Aspartate <=> Oxaloacetate. L-Aspartate + 2-Oxoglutarate <=> Oxaloacetate + L-Glutamate (R00355, EC 2.6.1.1). Catalysed by aspartate aminotransferase: DZC78_12690, DZC78_13515.
L-Aspartate => L-Asparagine. ATP + L-Aspartate + L-Glutamine + H2O <=> AMP + Diphosphate + L-Asparagine + L-Glutamate (R00578, EC 6.3.5.4). Catalysed by asparagine synthase (glutamine-hydrolysing): DZC78_06675.
L-Glutamate => L-Glutamine. ATP + L-Glutamate + Ammonia <=> ADP + Orthophosphate + L-Glutamine (R00253, EC 6.3.1.2). Catalysed by glutamine synthetase: DZC78_06355, DZC78_06360.
L-Glutamine => L-Glutamate. 2 L-Glutamate + NADP+ <=> L-Glutamine + 2-Oxoglutarate + NADPH + H+ (R00114, EC 1.4.1.13). Catalysed by glutamate synthase (NADPH) large chain: DZC78_09835; glutamate synthase (NADPH) small chain: DZC78_09840.
L-Threonine <=> Glycine. L-Threonine <=> Glycine + Acetaldehyde (R00751, EC 4.1.2.48). Catalysed by threonine aldolase: DZC78_02990.
Glycine <=> L-Serine. 5,10-Methylenetetrahydrofolate + Glycine + H2O <=> Tetrahydrofolate + L-Serine (R00945, EC 2.1.2.1). Catalysed by glycine hydroxymethyltransferase: DZC78_00415.
L-Serine => Pyruvate. L-Serine <=> Pyruvate + Ammonia (R00220, EC 4.3.1.17, 4.3.1.19). Catalysed by L-serine dehydratase: DZC78_01320; threonine dehydratase: DZC78_09890.
(S)-1-Pyrroline-5-carboxylate => L-Proline. L-Proline + NAD+ <=> (S)-1-Pyrroline-5-carboxylate + NADH + H+ (R01248, EC 1.5.1.2). Catalysed by pyrroline-5-carboxylate reductase: proC.
L-Phenylalanine => L-Tyrosine. Tetrahydrobiopterin + L-Phenylalanine + Oxygen <=> Dihydrobiopterin + L-Tyrosine + H2O (R01795, EC 1.14.16.1). Catalysed by phenylalanine-4-hydroxylase: DZC78_13345.
O-Acetyl-L-serine => S-Sulfo-L-cysteine. O-Acetyl-L-serine + Thiosulfate <=> S-Sulfo-L-cysteine + Acetate (R03132, EC 2.5.1.144). Catalysed by S-sulfo-L-cysteine synthase (O-acetyl-L-serine-dependent): cysM (DZC78_12800).
L-Histidinol => L-Histidine. L-Histidinol + 2 NAD+ + H2O <=> L-Histidine + 2 NADH + 2 H+ (R01158, EC 1.1.1.23). Catalysed by histidinol dehydrogenase: hisD.
L-Leucine <=> 4-Methyl-2-oxopentanoate. L-Leucine + 2-Oxoglutarate <=> 4-Methyl-2-oxopentanoate + L-Glutamate (R01090, EC 2.6.1.42). Catalysed by branched-chain amino acid aminotransferase: DZC78_06195, DZC78_15565.

Modules complete in this genome:
Lysine biosynthesis, DAP aminotransferase pathway, aspartate => lysine (M00527)
Valine/isoleucine biosynthesis, pyruvate => valine / 2-oxobutanoate => isoleucine (M00019)
Serine biosynthesis, glycerate-3P => serine (M00020)
Tryptophan biosynthesis, chorismate => tryptophan (M00023)
Histidine biosynthesis, PRPP => histidine (M00026)
Cysteine biosynthesis, homocysteine + serine => cysteine (M00338)
Citrate cycle, first carbon oxidation, oxaloacetate => 2-oxoglutarate (M00010)
Glycolysis, core module involving three-carbon compounds (M00002)
PRPP biosynthesis, ribose-5P => PRPP (M00005)
Pentose phosphate pathway, non-oxidative phase, fructose-6P => ribose-5P (M00007)
Proline biosynthesis, glutamate => proline (M00015)
Threonine biosynthesis, aspartate => homoserine => threonine (M00018)
Isoleucine biosynthesis, threonine => 2-oxobutanoate => isoleucine (M00570)
Leucine biosynthesis, 2-oxoisovalerate => 2-oxoisocaproate (M00432)
